Lactobacillus fermentum 28-3-CHN (Tjmoutinho/Lactobacillus): Fatty acid elongation
Organism: Limosilactobacillus fermentum
14 reactions and 3 genes.
The model file names no subsystems; reactions are grouped by the subsystem or pathway that their identifiers have in BiGG, VMH, KEGG or MetaCyc, so a group may be only a fragment of its pathway.

- NAD + (S)-3-Hydroxyhexadecanoyl-CoA <=> NADH + H+ + 3-Oxopalmitoyl-CoA in the cytosol. (S)-3-Hydroxyhexadecanoyl-CoA:NAD+ oxidoreductase (EC 1.1.1.211, 1.1.1.35), encoded by 575599_._3_._peg_._113 or 575599_._3_._peg_._113.
- Acetyl-CoA + Myristoyl-CoA <=> CoA + 3-Oxopalmitoyl-CoA in the cytosol. myristoyl-CoA:acetylCoA C-myristoyltransferase (EC 2.3.1.155, 2.3.1.16), encoded by 575599_._3_._peg_._122.
- Acetyl-CoA + Hexanoyl-CoA <=> CoA + 3-Oxooctanoyl-CoA in the cytosol. Hexanoyl-CoA:acetyl-CoA C-acyltransferase (EC 2.3.1.16), encoded by 575599_._3_._peg_._122.
- NAD + (S)-Hydroxyoctanoyl-CoA <=> NADH + H+ + 3-Oxooctanoyl-CoA in the cytosol. (S)-Hydroxyoctanoyl-CoA:NAD+ oxidoreductase (EC 1.1.1.211, 1.1.1.35), encoded by 575599_._3_._peg_._113 or 575599_._3_._peg_._113.
- NAD + (S)-3-Hydroxytetradecanoyl-CoA <=> NADH + H+ + 3-Oxotetradecanoyl-CoA in the cytosol. (S)-3-Hydroxytetradecanoyl-CoA:NAD+ oxidoreductase (EC 1.1.1.211, 1.1.1.35), encoded by 575599_._3_._peg_._113 or 575599_._3_._peg_._113.
- Acetyl-CoA + Lauroyl-CoA <=> CoA + 3-Oxotetradecanoyl-CoA in the cytosol. Lauroyl-CoA:acetyl-CoA C-acyltransferase (EC 2.3.1.16), encoded by 575599_._3_._peg_._122.
- NAD + (S)-Hydroxydecanoyl-CoA <=> NADH + H+ + 3-Oxodecanoyl-CoA in the cytosol. (S)-Hydroxydecanoyl-CoA:NAD+ oxidoreductase (EC 1.1.1.211, 1.1.1.35), encoded by 575599_._3_._peg_._113 or 575599_._3_._peg_._113.
- Acetyl-CoA + Octanoyl-CoA <=> CoA + 3-Oxodecanoyl-CoA in the cytosol. Octanoyl-CoA:acetyl-CoA C-acyltransferase (EC 2.3.1.16), encoded by 575599_._3_._peg_._122.
- Acetyl-CoA + Decanoyl-CoA <=> CoA + 3-Oxododecanoyl-CoA in the cytosol. Decanoyl-CoA:acetyl-CoA C-acyltransferase (EC 2.3.1.16), encoded by 575599_._3_._peg_._122.
- NAD + (S)-3-Hydroxydodecanoyl-CoA <=> NADH + H+ + 3-Oxododecanoyl-CoA in the cytosol. (S)-3-Hydroxydodecanoyl-CoA:NAD+ oxidoreductase (EC 1.1.1.211, 1.1.1.35), encoded by 575599_._3_._peg_._113 or 575599_._3_._peg_._113.
- NAD + (S)-3-Hydroxyacyl-CoA <=> NADH + H+ + 3-Oxoacyl-CoA in the cytosol. (3S)-3-Hydroxyacyl-CoA:NAD+ oxidoreductase (EC 1.1.1.-, 1.1.1.211, 1.1.1.35), encoded by 575599_._3_._peg_._113.
- NAD + (S)-Hydroxyhexanoyl-CoA <=> NADH + H+ + 3-Oxohexanoyl-CoA in the cytosol. (S)-Hydroxyhexanoyl-CoA:NAD+ oxidoreductase (EC 1.1.1.211, 1.1.1.35), encoded by 575599_._3_._peg_._113 or 575599_._3_._peg_._113.
- Acetyl-CoA + Butyryl-CoA <=> CoA + 3-Oxohexanoyl-CoA in the cytosol. butanoyl-CoA:acetyl-CoA C-butanoyltransferase (EC 2.3.1.16, 2.3.1.9), encoded by 575599_._3_._peg_._122 or 575599_._3_._peg_._122.
- H2O + Palmitoyl-CoA <=> CoA + H+ + Palmitate in the cytosol. Palmitoyl-CoA hydrolase (EC 3.1.2.2, 3.1.2.22), encoded by 575599_._3_._peg_._695.